Achromobacter xylosoxidans G1413 (cristalzucsd/Achromobacter_xylosoxidans), a genome-scale metabolic model of Achromobacter xylosoxidans: subsystems with one or two reactions
The model file names no subsystems; reactions are grouped by the subsystem or pathway that their identifiers have in BiGG, VMH, KEGG or MetaCyc, so a group may be only a fragment of its pathway.

Riboflavin metabolism
1. Acid phosphatase (FMN) (ACP1_FMN), EC 3.1.3.102, 3.1.3.2
   H2O + FMN → Phosphate + Riboflavin  (cytoplasm)
   Genes: fig|222.441.peg.5338

Butanoate metabolism
1. HCO3 equilibration reaction (HCO3E), EC 4.2.1.1
   H2O + CO2 ⇌ H+ + Bicarbonate  (cytoplasm)
   Genes: fig|222.441.peg.3483 or fig|222.441.peg.1509

Nucleotides and nucleic acids
1. Uricase (URIC), EC 1.7.3.3
   O2 + 2 H2O + Urate → Hydrogen peroxide + CO2 + Allantoin  (cytoplasm)
   Genes: fig|222.441.peg.6170

Glycine, serine and threonine metabolism
1. Betaine-aldehyde dehydrogenase (BETALDHx), EC 1.2.1.8
   NAD+ + H2O + Betaine aldehyde → 2 H+ + Glycine betaine + NADH  (cytoplasm)
   Genes: fig|222.441.peg.2573

Alternate Carbon and Nitrogen source, Amines and Polyamines Metabolism
1. Betaine-aldehyde dehydrogenase (BETALDHy), EC 1.2.1.8
   NADP+ + H2O + Betaine aldehyde → 2 H+ + Glycine betaine + NADPH  (cytoplasm)
   Genes: fig|222.441.peg.2573

Sulfite metabolism
1. Cyanide sulfurtransferase (CYANST), EC 2.8.1.1
   Hydrogen cyanide + Thiosulfate → Thiocyanate + H+ + Sulfite  (cytoplasm)
   Genes: fig|222.441.peg.5973 or fig|222.441.peg.3546

ROS Detoxification
1. Superoxide dismutase (SPODM), EC 1.15.1.1
   2 H+ + 2 Superoxide anion → O2 + Hydrogen peroxide  (cytoplasm)
   Genes: fig|222.441.peg.4311 or fig|222.441.peg.4312 or fig|222.441.peg.4827 or fig|222.441.peg.1800
2. Catalase (CAT), EC 1.11.1.21, 1.11.1.6
   2 Hydrogen peroxide → O2 + 2 H2O  (cytoplasm)
   Genes: fig|222.441.peg.3691 or fig|222.441.peg.5532 or fig|222.441.peg.5532 or fig|222.441.peg.981 or fig|222.441.peg.981

Other Amino Acid Metabolism
1. Choline dehydrogenase (CHOLD), EC 1.1.1.1
   NAD+ + Choline → H+ + Betaine aldehyde + NADH  (cytoplasm)
   Genes: fig|222.441.peg.2973 or fig|222.441.peg.3876 or fig|222.441.peg.2431 or fig|222.441.peg.1027

Alternate Carbon
1. Trans-aconitate methyltransferase (ACONMT), EC 2.1.1.144
   S-Adenosyl-L-methionine + Trans-Aconitate → S-Adenosyl-L-homocysteine + E-3-carboxy-2-pentenedioate 6-methyl ester  (cytoplasm)
   Genes: fig|222.441.peg.2090
2. Aconitate isomerase (spontaneous) (ACONIs), EC 5.3.3.7
   Trans-Aconitate ⇌ Cis-Aconitate  (cytoplasm)
   Genes: none (spontaneous)

Biomass and maintenance functions
1. ATP maintenance requirement (ATPM), EC 3.6.1.5, 3.6.3.34, 3.6.3.20, 3.6.3.53, 3.6.3.8, 3.6.3.32, 3.6.4.12, 3.6.3.48, 3.6.3.40, 3.6.3.9, 3.6.3.23, 3.6.3.22, 3.6.3.54, 3.6.3.1, 3.6.1.8, 3.6.3.29, 3.6.3.17, 3.6.3.50, 3.6.3.39, 3.6.3.19, 3.6.3.4, 3.6.3.35, 3.6.3.16, 3.6.4.4, 3.6.3.37, 3.6.4.8, 3.6.3.31, 3.6.3.6, 3.6.4.5, 3.6.3.52, 3.6.3.2, 3.6.3.14, 3.6.3.51, 3.6.3.25, 3.6.3.38, 3.6.3.33, 3.6.3.43, 3.6.4.10, 3.6.4.13, 3.6.3.3, 3.6.3.10, 3.6.3.24, 3.6.3.44, 3.6.3.15, 3.6.3.5, 3.6.1.3, 3.6.1.15, 3.6.4.2, 3.6.4.3, 3.6.3.42, 3.6.3.11, 3.6.3.28, 3.6.3.30, 3.6.4.1, 3.6.4.11, 3.6.3.47, 3.6.4.6, 3.6.3.36, 3.6.3.21, 3.6.3.12, 3.6.3.18, 3.6.3.26, 3.6.3.27, 3.6.3.7, 3.6.4.9, 3.6.4.7, 3.6.3.46, 3.6.3.41, 3.6.3.49
   ATP + H2O → H+ + ADP + Phosphate  (cytoplasm)
2. Nucleoside-triphosphatase (ATP) (NTP1), EC 3.6.1.5, 3.6.3.34, 3.6.3.20, 3.6.3.53, 3.6.3.8, 3.6.3.32, 3.6.4.12, 3.6.3.48, 3.6.3.40, 3.6.3.9, 3.6.3.23, 3.6.3.22, 3.6.3.54, 3.6.3.1, 3.6.1.8, 3.6.3.29, 3.6.3.17, 3.6.3.50, 3.6.3.39, 3.6.3.19, 3.6.3.4, 3.6.3.35, 3.6.3.16, 3.6.4.4, 3.6.3.37, 3.6.4.8, 3.6.3.31, 3.6.3.6, 3.6.4.5, 3.6.3.52, 3.6.3.2, 3.6.3.14, 3.6.3.51, 3.6.3.25, 3.6.3.38, 3.6.3.33, 3.6.3.43, 3.6.4.10, 3.6.4.13, 3.6.3.3, 3.6.3.10, 3.6.3.24, 3.6.3.44, 3.6.3.15, 3.6.3.5, 3.6.1.3, 3.6.1.15, 3.6.4.2, 3.6.4.3, 3.6.3.42, 3.6.3.11, 3.6.3.28, 3.6.3.30, 3.6.4.1, 3.6.4.11, 3.6.3.47, 3.6.4.6, 3.6.3.36, 3.6.3.21, 3.6.3.12, 3.6.3.18, 3.6.3.26, 3.6.3.27, 3.6.3.7, 3.6.4.9, 3.6.4.7, 3.6.3.46, 3.6.3.41, 3.6.3.49
   ATP + H2O → H+ + ADP + Phosphate  (cytoplasm)
   Genes: fig|222.441.peg.6038 or fig|222.441.peg.6582

Selenoamino acid metabolism
1. Selenophosphate synthase (SELNPS), EC 2.7.9.3
   ATP + H2O + Selenide → Phosphate + AMP + Selenophosphate  (cytoplasm)
   Genes: fig|222.441.peg.558

Cofactor and Prosthetic Group Metabolism
1. Hydrogen peroxide reductase (thioredoxin) (THIORDXi), EC 1.11.1.15, 1.11.1.16
   Hydrogen peroxide + Reduced thioredoxin → Oxidized thioredoxin + 2 H2O  (cytoplasm)
   Genes: (fig|222.441.peg.6360 and fig|222.441.peg.6359) or fig|222.441.peg.5880 or fig|222.441.peg.3374 or fig|222.441.peg.4041 or fig|222.441.peg.4786 or fig|222.441.peg.4058

Iron uptake and metabolism
1. Flavodoxin reductase (NADPH) (FLDR2)
   2 Flavodoxin semi oxidized + NADPH → 2 Flavodoxin reduced + H+ + NADP+  (cytoplasm)
   Genes: fig|222.441.peg.6317

Benzoate degradation
1. 3-oxoadipyl-CoA thiolase (3OXCOAT), EC 2.3.1.16, 2.3.1.174
   3-Oxoadipyl-CoA + CoA → Acetyl-CoA + Succinyl-CoA  (cytoplasm)
   Genes: fig|222.441.peg.833 or fig|222.441.peg.3072 or fig|222.441.peg.4325 or fig|222.441.peg.4656 or fig|222.441.peg.5026 or fig|222.441.peg.5032 or fig|222.441.peg.5298 or fig|222.441.peg.5304 or fig|222.441.peg.5635 or fig|222.441.peg.4822

Glutathione metabolism
1. Glutathione peridoxase (GTHPi), EC 1.11.1.9
   2 Reduced glutathione + Hydrogen peroxide → 2 H2O + Oxidized glutathione  (cytoplasm)
   Genes: fig|222.441.peg.3374

Valine, leucine and isoleucine degradation
1. Methylcrotonoyl-CoA carboxylase (MCCC), EC 6.4.1.4
   ATP + Bicarbonate + 3-Methylbut-2-enoyl-CoA → H+ + ADP + Phosphate + 3-Methylglutaconyl-CoA  (cytoplasm)
   Genes: fig|222.441.peg.836 and fig|222.441.peg.834
2. Methylglutaconyl-CoA hydratase (MGCH), EC 4.2.1.18
   H2O + 3-Methylglutaconyl-CoA ⇌ Hydroxymethylglutaryl CoA  (cytoplasm)
   Genes: fig|222.441.peg.2951 or fig|222.441.peg.2439

Terpenoid backbone biosynthesis
1. Hydroxymethylglutaryl-CoA lyase (HMGL), EC 4.1.3.4
   Hydroxymethylglutaryl CoA → Acetyl-CoA + Acetoacetate  (cytoplasm)
   Genes: fig|222.441.peg.1398